One subsystem of blankName (saracardoso/Metabolic_Models), a genome-scale metabolic model of Homo sapiens: 32 reactions and 48 genes.

1. MAR00712, EC 1.1.1.42
   isocitrate + NADP+ -> AKG + CO2 + NADPH  (peroxisome)
   Genes: IDH1 or IDH2
   Evidence: PMID 15173171, 10521434
   KEGG R00267; MetaNetX MNXR115983

2. MAR03992, EC 1.6.2.2
   2 ferricytochrome B5 + NADH -> 2 ferrocytochrome B5 + H+ + NAD+  (cytosol)
   Genes: CYB5R4 or CYB5R3 or CYB5R1 or CYB5R2 or CYB5R5
   Evidence: PMID 2500149, 6841358, 7294831, 8143727
   KEGG R00100; MetaNetX MNXR106388 Closed in the default model.

3. MAR04228, EC 1.13.11.6
   3-hydroxyanthranilate + O2 -> 2-amino-3-carboxymuconate semialdehyde + H+  (cytosol)
   Genes: HAAO
   Evidence: PMID 12007609
   KEGG R02665; MetaNetX MNXR94889

4. MAR04263, EC 3.6.1.22
   H2O + NAD+ -> AMP + 2 H+ + nicotinamide D-ribonucleotide  (cytosol)
   Genes: NUDT12 Closed in the default model.

5. MAR04259, EC 3.5.1.42
   H2O + nicotinamide D-ribonucleotide -> H+ + NH3 + nicotinate ribonucleotide  (cytosol)
   Evidence: PMID 7021549
   KEGG R02322; MetaNetX MNXR101969

6. MAR04252, EC 3.1.3.5
   H2O + nicotinate ribonucleotide -> nicotinate D-ribonucleoside + Pi  (cytosol)
   Genes: ACP3 or NT5C2 or NT5C1A or NT5C3A or NT5C or NT5E or NT5C3B or RBAK or NT5C1B or NT5M or NT5C1B-RDH14
   Evidence: PMID 11690631, 17405878, 6284244, 7999131
   KEGG R03346; MetaNetX MNXR102027

7. MAR04253
   ATP + nicotinate D-ribonucleoside -> ADP + H+ + nicotinate ribonucleotide  (cytosol)
   Genes: NMRK2 or NMRK1
   KEGG R03347; MetaNetX MNXR101960

8. MAR04254, EC 2.4.2.11
   H+ + nicotinate + PRPP <-> nicotinate ribonucleotide + PPi  (cytosol)
   Genes: NAPRT
   Evidence: PMID 17604275
   KEGG R01724; MetaNetX MNXR101909, MNXR101910

9. MAR04257, EC 2.7.7.1, 2.7.7.18
   ATP + H+ + nicotinate ribonucleotide -> deamido-NAD + PPi  (cytosol)
   Genes: NMNAT2 or NMNAT3 or NMNAT1
   KEGG R03005; MetaNetX MNXR101978 Closed in the default model.

10. MAR04255, EC 3.6.1.22, 3.6.1.9
   deamido-NAD + H2O -> AMP + 2 H+ + nicotinate ribonucleotide  (cytosol)
   Genes: NUDT12 or ENPP3 or ENPP1
   Evidence: PMID 11579996, 11946484
   KEGG R03004; MetaNetX MNXR97624 Closed in the default model.

11. MAR04260, EC 6.3.5.1
   ATP + deamido-NAD + glutamine + H2O -> AMP + glutamate + H+ + NAD+ + PPi  (cytosol)
   Genes: NADSYN1
   Evidence: PMID 11947665, 12547821, 2107886
   Rhea 24385, 24384; KEGG R00257; MetaNetX MNXR97678 Closed in the default model.

12. MAR04261, EC 6.3.5.1
   ATP + deamido-NAD + NH3 -> AMP + NAD+ + PPi  (cytosol)
   Genes: NADSYN1
   KEGG R00189; MetaNetX MNXR101897 Closed in the default model.

13. MAR04662, EC 2.4.2.1
   nicotinate D-ribonucleoside + Pi -> H+ + nicotinate + ribose-1-phosphate  (cytosol)
   Genes: PNP
   Evidence: PMID 2301, 37803
   KEGG R02295; MetaNetX MNXR102011

14. MAR08791, EC 2.4.2.1
   H+ + nicotinamide + ribose-1-phosphate <-> nicotinamide ribonucleoside + Pi  (cytosol)
   Genes: PNP
   MetaNetX MNXR103048

15. MAR04265, EC 2.7.1.22
   ATP + nicotinamide ribonucleoside -> ADP + H+ + nicotinamide D-ribonucleotide  (cytosol)
   Genes: NMRK2 or NMRK1

16. MAR04262, EC 2.4.2.12
   nicotinamide D-ribonucleotide + PPi -> H+ + nicotinamide + PRPP  (cytosol)
   Genes: NAMPT
   Evidence: PMID 12555668, 1443581, 14612543, 4344987, 6176238
   Rhea 16152, 16149; KEGG R01271; MetaNetX MNXR101911 Closed in the default model.

17. MAR07676, EC 2.1.1.1
   nicotinamide + SAM -> 1-methylnicotinamide + SAH  (cytosol)
   Genes: NNMT
   Rhea 23885, 23884; KEGG R01269; MetaNetX MNXR101981

18. MAR04251, EC 2.4.2.19
   2 H+ + PRPP + quinolinate -> CO2 + nicotinate ribonucleotide + PPi  (cytosol)
   Genes: QPRT
   Evidence: PMID 17868694
   Rhea 12735, 12733; KEGG R03348; MetaNetX MNXR101980 Closed in the default model.

19. MAR04264, EC 3.1.3.5
   H2O + nicotinamide D-ribonucleotide -> nicotinamide ribonucleoside + Pi  (cytosol)
   Genes: ACP3 or NT5C2 or NT5C1A or NT5C3A or NT5C or NT5E or NT5C3B or NT5C1B or NT5M or NT5C1B-RDH14 Closed in the default model.

20. Nicotinamide-Nucleotide Adenylyltransferase, EC 2.7.4.6
   ATP + H+ + nicotinamide D-ribonucleotide -> NAD+ + PPi  (cytosol)
   Genes: NMNAT2 or NMNAT3
   MetaNetX MNXR95841

21. MAR04267, EC 2.7.7.1
   ATP + H+ + nicotinamide D-ribonucleotide -> NAD+ + PPi  (mitochondria)
   Genes: NMNAT2 or NMNAT3 or NMNAT1 Closed in the default model.

22. MAR04269, EC 2.7.1.23
   ATP + NAD+ -> ADP + H+ + NADP+  (cytosol)
   Genes: NADK or NADK2
   Evidence: PMID 11594753
   Rhea 18630, 18629; KEGG R00104; MetaNetX MNXR101882

23. MAR04270, EC 3.1.3.2
   H2O + NADP+ -> NAD+ + Pi  (cytosol)
   Genes: ACP3 or ACP5 or ACP4 or ACP1 or PXYLP1 or ACP6 or ACP7
   Rhea 28051, 28050; KEGG R00118 Closed in the default model.

24. MAR04276, EC 2.7.7.1
   ATP + H+ + nicotinate ribonucleotide -> deamido-NAD + PPi  (nucleus)
   Genes: NMNAT1
   KEGG R03005; MetaNetX MNXR101978 Closed in the default model.

25. MAR04278, EC 6.3.5.1
   ATP + deamido-NAD + NH3 -> AMP + NAD+ + PPi  (nucleus)
   Genes: NADSYN1
   KEGG R00189; MetaNetX MNXR101897 Closed in the default model.

26. MAR07142, EC 3.2.2.5
   H2O + NAD+ -> ADP-ribose + H+ + nicotinamide  (extracellular)
   Genes: CD38 or BST1
   KEGG R00102; MetaNetX MNXR101888 Closed in the default model.

27. MAR07143, EC 3.2.2.5
   H2O + NAD+ -> ADP-ribose + H+ + nicotinamide  (cytosol)
   Genes: CD38 or BST1
   KEGG R00102; MetaNetX MNXR101888

28. MAR07623, EC 2.4.2.31
   [protein]-L-arginine + NAD+ -> [protein]-omega-N-(ADP-D-ribosyl)-L-arginine + H+ + nicotinamide  (cytosol)
   Genes: SIRT6 or ART4 or ART1 or ART3 or ART5
   KEGG R00555; MetaNetX MNXR106580 Closed in the default model.

29. MAR07625, EC 2.4.2.31
   [protein]-L-arginine + H2O + NAD+ -> [protein] + H+ + N(omega)-(ADP-D-ribosyl)-L-arginine + nicotinamide  (cytosol)
   Genes: SIRT6 or ART4 or ART1 or ART3 or ART5
   KEGG R00555; MetaNetX MNXR106580 Closed in the default model.

30. MAR07627, EC 3.2.2.5
   H2O + NADP+ -> ADP-ribose-2-phosphate + H+ + nicotinamide  (cytosol)
   Genes: CD38 or BST1
   KEGG R00119; MetaNetX MNXR106397 Closed in the default model.

31. MAR08788, EC 3.2.2.5
   H2O + NADP+ -> ADP-ribose-2-phosphate + H+ + nicotinamide  (extracellular)
   Genes: CD38 or BST1
   KEGG R00119; MetaNetX MNXR101895

32. MAR08790, EC 2.7.7.1
   ATP + H+ + nicotinamide D-ribonucleotide -> NAD+ + PPi  (nucleus)
   Genes: NMNAT1
   MetaNetX MNXR95841 Closed in the default model.

Genes: IDH1, IDH2, CYB5R4, CYB5R3, CYB5R1, CYB5R2, CYB5R5, HAAO, QPRT, ACP3, NT5C2, NT5C1A, NT5C3A, NT5C, NT5E, NT5C3B, RBAK, NT5C1B, NT5M, NT5C1B-RDH14, NMRK2, NMRK1, NAPRT, NUDT12, ENPP3, ENPP1, NMNAT2, NMNAT3, NMNAT1, NADSYN1, NAMPT, NADK, NADK2, ACP5, ACP4, ACP1, PXYLP1, ACP6, ACP7, PNP, CD38, BST1, SIRT6, ART4, ART1, ART3, ART5, NNMT

Subsystem: Nicotinate and nicotinamide metabolism